A KEGG organism pathway
Organism: Vibrio anguillarum M3 (Prokaryotes > Bacteria > other Gammaproteobacteria > Vibrio)
Genes are placed on KEGG's reference pathway by orthology. The organism may not use every step.
Only part of this genome's gene assignments is listed here.

Genes
* secA (N175_04080): preprotein translocase subunit SecA [K03070; EC 7.4.2.8]
* secD (N175_11750): preprotein translocase subunit SecD [K03072]
* secD (N175_18560): preprotein translocase subunit SecD [K03072]
* secE (N175_14420): preprotein translocase subunit SecE [K03073]
* secY (N175_03105): preprotein translocase subunit SecY [K03076]
* tatA (N175_01435): sec-independent protein translocase protein TatA [K03116]

The pathway described above: Protein export - Vibrio anguillarum M3
KEGG pathway lag03060
Class: Genetic Information Processing > Folding, sorting and degradation

The protein export is the active transport of proteins from the cytoplasm to the exterior of the cell, or to the periplasmic compartment in Gram-negative bacteria. The sec dependent pathway is the general protein export system that transports newly synthesized proteins into or across the cell membrane. The translocation channel is formed from a conserved trimeric membrane protein complex, called the Sec61/SecY complex. The twin-arginine translocation (Tat) pathway is another protein transport system that transports folded proteins in bacteria, archaea, and chloroplasts. Many Tat systems comprise three functionally different membrane proteins, TatA, TatB, and TatC, but TatA and TatE seem to have overlapping functions, with TatA having by far the more important role.
